One subsystem of reduced_model_S24 (LewisLabUCSD/iCHO3K), a genome-scale metabolic model of an organism or community that the file does not name: 29 reactions and 47 genes.

- h2o + nicotinamide adenine dinucleotide - reduced => (R)-Nadhx(2-) in the mitochondrion. glyceraldehyde-3-phosphate dehydrogenase (NADH Repair), encoded by Gapdh.
- (R)-Nadhx(2-) => (6s)-6-beta-hydroxy-1,4,5,6-tetrahydronicotinamide-adenine dinucleotide in the mitochondrion. NAD(P)h_x epimerase, encoded by Naxe.
- atp c10h12n5o13p3 + (6s)-6-beta-hydroxy-1,4,5,6-tetrahydronicotinamide-adenine dinucleotide => proton + nicotinamide adenine dinucleotide - reduced + adp c10h12n5o10p2 + phosphate in the mitochondrion. NAD(P)h_x dehydratase, encoded by Naxd.
- h2o + nicotinamide adenine dinucleotide phosphate - reduced => (R)-Nadphx in the mitochondrion. glyceraldehyde-3-phosphate dehydrogenase (NADPH Repair), encoded by Gapdh.
- (R)-Nadphx => (S)-Nadphx in the mitochondrion. NAD(P)h_x epimerase, encoded by Naxe.
- atp c10h12n5o13p3 + (S)-Nadphx => proton + nicotinamide adenine dinucleotide phosphate - reduced + adp c10h12n5o10p2 + phosphate in the mitochondrion. NAD(P)h_x dehydratase, encoded by Naxd.
- nicotinamide adenine dinucleotide + atp c10h12n5o13p3 => proton + nicotinamide adenine dinucleotide phosphate + adp c10h12n5o10p2 in the mitochondrion. NAD kinase, mitochondrial (EC 2.7.1.23), encoded by Nadk2.
- nicotinamide adenine dinucleotide + dgtp c10h12n5o13p3 <=> proton + nicotinamide adenine dinucleotide phosphate + dgdp c10h12n5o10p2 in the cytosol. BiGGRxn81, encoded by Nadk2.
- h2o [mitochondrion] + nicotinamide adenine dinucleotide [mitochondrion] <=> proton [mitochondrion] + adpribose c15h21n5o14p2 [cytosol] + nicotinamide [mitochondrion]. BiGGRxn71, encoded by Sirt4 or Sirt7 or Sirt3 or Sirt1 or Acer3 or Sirt5 or Sirt2 or Naaa.
- h2o + nicotinamide adenine dinucleotide phosphate <=> nicotinamide adenine dinucleotide + phosphate in the mitochondrion. BiGGRxn72, encoded by Ctdspl2 or Inpp5f or LOC100758638 or Ptpdc1 or Pxylp1 or Sgpp2 or Sacm1l or Fig4 or Plpp6 or LOC107977536 or LOC107977589.
- nicotinamide adenine dinucleotide + protein-l-arginine => proton + protein-omega-n-(adenosine-5'-diphosphate-d-ribosyl)-l-arginine + nicotinamide in the cytosol. NAD+:Protein-L-Arginine ADP-D-Ribosyltransferase, encoded by Sirt6 or Art4 or Art1 or Art5.
- proton + 5-phospho-alpha-d-ribose 1-diphosphate + nicotinamide => diphosphate + nmn c11h14n2o8p in the cytosol. NMN synthetase (EC 2.4.2.12), encoded by Nampt.
- atp c10h12n5o13p3 + proton + nmn c11h14n2o8p <=> diphosphate + nicotinamide adenine dinucleotide in the cytosol. Nicotinamide-Nucleotide Adenylyltransferase, encoded by Nmnat3 or Nmnat2 or Nmnat2.
- s-adenosyl-l-methionine + nicotinamide => s-adenosyl-l-homocysteine + 1 methylnicotinamide c7h9n2o in the cytosol. Nicotinamide N-methyltransferase (EC 2.1.1.1), encoded by Nnmt.
- phosphate + n ribosylnicotinamide c11h15n2o5 <=> proton + alpha-d-ribose 1-phosphate + nicotinamide in the cytosol. purine-nucleoside phosphorylase (EC 2.4.2, 2.4.2.1), encoded by Pnp.
- proton + alpha-d-ribose 1-phosphate + nicotinate => phosphate + nicotinate d-ribonucleoside in the cytosol. nucleotide phosphatase (EC 2.4.2.1), encoded by Pnp.
- atp c10h12n5o13p3 + nicotinate d-ribonucleoside => proton + adp c10h12n5o10p2 + nicotinate d-ribonucleotide in the cytosol. Nicotinate D-Ribonucleoside Kinase (EC 2.7.1.173), no gene assigned.
- atp c10h12n5o13p3 + h2o + 5-phospho-alpha-d-ribose 1-diphosphate + nicotinate <=> diphosphate + phosphate + adp c10h12n5o10p2 + nicotinate d-ribonucleotide in the cytosol. nicotinate phosphoribosyltransferase, encoded by Naprt.
- atp c10h12n5o13p3 + proton + nicotinate d-ribonucleotide => diphosphate + deamino-nad+ in the cytosol. Nicotinate-Nucleotide Adenylyltransferase (EC 2.7.7.1, 2.7.7.18), encoded by Nmnat3 or Nmnat2 or Nmnat2 or Nmnat1.
- h2o + deamino-nad+ => amp c10h12n5o7p + 2 proton + nicotinate d-ribonucleotide in the cytosol. Deamino-NAD+ nucleotidohydrolase Nicotinate and nicotinamide metabolism EC:3.6.1.9 (EC 3.6.1.22), encoded by Enpp1 or Enpp3.
- h2o + nicotinate d-ribonucleotide => phosphate + nicotinate d-ribonucleoside in the cytosol. Nicotinate D-Ribonucleotide Phosphohydrolase (EC 3.1.3.-, 3.1.3.5), encoded by Nt5e or Nt5c2 or Nt5c1a or Nt5c or Nt5c1b or Nt5c3a.
- atp c10h12n5o13p3 + nicotinamide adenine dinucleotide => proton + nicotinamide adenine dinucleotide phosphate + adp c10h12n5o10p2 in the cytosol. NAD kinase (EC 2.7.1.23), encoded by Nadk.
- proton + atp c10h12n5o13p3 + nmn c11h14n2o8p => nicotinamide adenine dinucleotide + diphosphate in the mitochondrion. Nicotinamide-Nucleotide Adenylyltransferase, Mitochondrial (EC 2.7.7.1, 2.7.7.18), encoded by Nmnat3.
- proton + atp c10h12n5o13p3 + nmn c11h14n2o8p => diphosphate + nicotinamide adenine dinucleotide in the nucleus. nicotinamide-nucleotide adenylyltransferase (EC 2.7.7.1, 2.7.7.18), encoded by Nmnat1 or Nmnat2.
- proton + atp c10h12n5o13p3 + nicotinate d-ribonucleotide => diphosphate + deamino-nad+ in the mitochondrion. Nicotinate-Nucleotide Adenylyltransferase, Mitochondrial (EC 2.7.7.1, 2.7.7.18), encoded by Nmnat3.
- proton + atp c10h12n5o13p3 + nicotinate d-ribonucleotide => diphosphate + deamino-nad+ in the nucleus. nicotinate-nucleotide adenylyltransferase (EC 2.7.7.1, 2.7.7.18), encoded by Nmnat1.
- atp c10h12n5o13p3 + deamino-nad+ + ammonium => proton + diphosphate + nicotinamide adenine dinucleotide + amp c10h12n5o7p in the nucleus. Deamido-NAD+:Ammonia Ligase (AMP-Forming), encoded by Nadsyn1.
- 2 proton + 5-phospho-alpha-d-ribose 1-diphosphate + quinolinic acid => diphosphate + co2 + nicotinate d-ribonucleotide in the cytosol. nicotinate-nucleotide diphosphorylase (carboxylating) (EC 2.4.2.19), encoded by Qprt.
- atp c10h12n5o13p3 + n ribosylnicotinamide c11h15n2o5 => proton + adp c10h12n5o10p2 + nmn c11h14n2o8p in the cytosol. ribosylnicotinamide kinase (EC 2.7.1.22), encoded by LOC100751894 or Nmrk2.

Subsystem: NAD METABOLISM